EMBL GEMs Vibrio alginolyticus RM 24 2: Transport, extracellular
Organism: Vibrio alginolyticus RM 24 2
41 reactions and 37 genes.
The model file names no subsystems; reactions are grouped by the subsystem or pathway that their identifiers have in BiGG, VMH, KEGG or MetaCyc, so a group may be only a fragment of its pathway.

reaction | equation | compartment | EC | gene rule | PMID
Acetaldehyde reversible transport | Acetaldehyde [extracellular space] <-> Acetaldehyde [cytosol] | several | - | none (spontaneous) | -
Adenine transport in via proton symport | Adenine [extracellular space] + H+ [extracellular space] -> Adenine [cytosol] + H+ [cytosol] | several | - | WP_053312221.1 | -
L alanine reversible transport via proton symport | L-Alanine [extracellular space] + H+ [extracellular space] <-> L-Alanine [cytosol] + H+ [cytosol] | several | - | WP_053310387.1 or WP_053310815.1 | -
Alanine-Sodium symporter | L-Alanine [extracellular space] + Sodium [extracellular space] -> L-Alanine [cytosol] + Sodium [cytosol] | several | - | WP_053311460.1 | -
L-asparate transport via proton symport (3 H) | L-Aspartate [extracellular space] + 3 H+ [extracellular space] -> L-Aspartate [cytosol] + 3 H+ [cytosol] | several | - | WP_053310466.1 | -
Benzoate transport (diffusion) | Benzoate [extracellular space] <-> Benzoate [cytosol] | several | - | none (spontaneous) | -
Lysine/Cadaverine antiporter | 1,5-Diaminopentane [cytosol] + H+ [extracellular space] + L-Lysine [extracellular space] -> H+ [cytosol] + L-Lysine [cytosol] + 1,5-Diaminopentane [extracellular space] | several | - | WP_053309656.1 | -
CO2 transporter via diffusion | CO2 [extracellular space] <-> CO2 [cytosol] | several | - | none (spontaneous) | -
Deoxyadenosine transport in via proton symport | Deoxyadenosine [extracellular space] + H+ [extracellular space] -> Deoxyadenosine [cytosol] + H+ [cytosol] | several | - | WP_053310818.1 | -
Deoxycytidine transport in via proton symport | Deoxycytidine [extracellular space] + H+ [extracellular space] -> Deoxycytidine [cytosol] + H+ [cytosol] | several | - | WP_053310818.1 | -
D lactate transport via proton symport | H+ [extracellular space] + D-Lactate [extracellular space] <-> H+ [cytosol] + D-Lactate [cytosol] | several | - | WP_053311709.1 | -
Deoxyuridine transport in via proton symport | Deoxyuridine [extracellular space] + H+ [extracellular space] -> Deoxyuridine [cytosol] + H+ [cytosol] | several | - | WP_053310818.1 | -
Formate transport via diffusion | Formate [extracellular space] <-> Formate [cytosol] | several | - | WP_053309954.1 | -
Fumarate transport via proton symport (3 H) | Fumarate [extracellular space] + 3 H+ [extracellular space] -> Fumarate [cytosol] + 3 H+ [cytosol] | several | - | WP_053310466.1 or WP_053310667.1 | -
Glyceraldehyde facilitated diffusion | D-Glyceraldehyde [extracellular space] <-> D-Glyceraldehyde [cytosol] | several | - | WP_053310543.1 | -
Glycerol transport via channel | Glycerol [cytosol] <-> Glycerol [extracellular space] | several | - | WP_053310543.1 | -
Glycine reversible transport via proton symport | Glycine [extracellular space] + H+ [extracellular space] <-> Glycine [cytosol] + H+ [cytosol] | several | - | WP_053310815.1 | -
Guanine reversible transport via proton symport | Guanine [extracellular space] + H+ [extracellular space] -> Guanine [cytosol] + H+ [cytosol] | several | - | WP_053312221.1 | -
H2O transport via diffusion | H2O [extracellular space] <-> H2O [cytosol] | several | - | none (spontaneous) | -
H2St | Hydrogen sulfide [extracellular space] <-> Hydrogen sulfide [cytosol] | several | - | none (spontaneous) | -
Potassium reversible transport  via proton symport | H+ [extracellular space] + Potassium [extracellular space] -> H+ [cytosol] + Potassium [cytosol] | several | - | WP_053308845.1 or WP_053310235.1 or WP_053312192.1 | -
Malate transport via proton symport (3 H) | 3 H+ [extracellular space] + L-Malate [extracellular space] -> 3 H+ [cytosol] + L-Malate [cytosol] | several | - | WP_053310466.1 | -
Maltopentaose transport via ABC system | ATP [cytosol] + H2O [cytosol] + Maltopentaose [extracellular space] -> ADP [cytosol] + H+ [cytosol] + Maltopentaose [cytosol] + Phosphate [cytosol] | several | - | WP_053308922.1 and WP_053311140.1 and WP_053311141.1 and WP_053311142.1 and WP_053311143.1 | -
Maltotetraose transport via ABC system | ATP [cytosol] + H2O [cytosol] + Maltotetraose [extracellular space] -> ADP [cytosol] + H+ [cytosol] + Maltotetraose [cytosol] + Phosphate [cytosol] | several | 3.6.3 | WP_053308922.1 and WP_053311140.1 and WP_053311141.1 and WP_053311142.1 and WP_053311143.1 | -
Mannose-6-phosphate transport via phosphate antiport | 2 Phosphate [cytosol] + D-Mannose 6-phosphate [extracellular space] -> D-Mannose 6-phosphate [cytosol] + 2 Phosphate [extracellular space] | several | - | WP_053311104.1 | -
Melibiose transport in via symport | H+ [extracellular space] + Melibiose [extracellular space] -> H+ [cytosol] + Melibiose [cytosol] | several | - | WP_053308919.1 | -
Sodium proton antiporter  HNA is 11 | Sodium [cytosol] + H+ [extracellular space] -> H+ [cytosol] + Sodium [extracellular space] | several | - | WP_009699163.1 or WP_053310604.1 or WP_053310605.1 or WP_053310606.1 or WP_053310607.1 or WP_053310690.1 | -
Sodium proton antiporter (H:NA is 1.5) | 2 Sodium [cytosol] + 3 H+ [extracellular space] -> 3 H+ [cytosol] + 2 Sodium [extracellular space] | several | - | WP_053310109.1 or WP_053310223.1 | -
Ammonia reversible transport | Ammonium [extracellular space] <-> Ammonium [cytosol] | several | - | WP_053311300.1 (can also be spontaneous) | -
O2 transport  diffusion | O2 [extracellular space] <-> O2 [cytosol] | several | - | none (spontaneous) | -
Phosphate reversible transport via symport | H+ [extracellular space] + Phosphate [extracellular space] <-> H+ [cytosol] + Phosphate [cytosol] | several | - | WP_053309822.1 or WP_053310746.1 or WP_053312289.1 | -
Pantothenate reversible transport via proton symport | H+ [extracellular space] + (R)-Pantothenate [extracellular space] <-> H+ [cytosol] + (R)-Pantothenate [cytosol] | several | - | WP_053308909.1 | -
L proline reversible transport via proton symport | H+ [extracellular space] + L-Proline [extracellular space] <-> H+ [cytosol] + L-Proline [cytosol] | several | - | WP_053308965.1 | -
Na+/Proline-L symporter | Sodium [extracellular space] + L-Proline [extracellular space] -> Sodium [cytosol] + L-Proline [cytosol] | several | - | WP_053308965.1 | -
L-serine via sodium symport | Sodium [extracellular space] + L-Serine [extracellular space] -> Sodium [cytosol] + L-Serine [cytosol] | several | - | WP_053311636.1 | -
Spermidine transport out via proton antiport | Spermidine [cytosol] + H+ [extracellular space] -> H+ [cytosol] + Spermidine [extracellular space] | several | - | - | -
Succintate transport via proton symport (3 H) | 3 H+ [extracellular space] + Succinate [extracellular space] -> 3 H+ [cytosol] + Succinate [cytosol] | several | - | WP_053310466.1 | -
L-threonine  via sodium symport | Sodium [extracellular space] + L-Threonine [extracellular space] -> Sodium [cytosol] + L-Threonine [cytosol] | several | - | WP_053311636.1 | -
Uracil transport via facilated diffusion | Uracil [extracellular space] <-> Uracil [cytosol] | several | - | WP_053311910.1 | -
Urea transport via facilitate diffusion | Urea [extracellular space] <-> Urea [cytosol] | several | - | WP_053310543.1 | -
Uridine transport in via proton symport | H+ [extracellular space] + Uridine [extracellular space] -> H+ [cytosol] + Uridine [cytosol] | several | - | WP_053310818.1 | -